Transport [vm, gm] in Saccharomyces cerevisiae S288C
Subsystem of Model Exported from COBRA Toolbox (hongzhonglu/yeast_GEM_multi_omics_analysis), a genome-scale metabolic model of Saccharomyces cerevisiae S288C. It holds 8 reactions.

- 1-phosphatidyl-1D-myo-inositol 3-phosphate (1-16:0, 2-16:1) (s_3392) <-> 1-phosphatidyl-1D-myo-inositol 3-phosphate (1-16:0, 2-16:1) (s_3568) in the cytoplasm. 1-phosphatidyl-1D-myo-inositol 3-phosphate (1-16:0, 2-16:1) transport, vacuolar membrane-Golgi membrane, no gene assigned.
- 1-phosphatidyl-1D-myo-inositol 3-phosphate (1-16:1, 2-16:1) (s_3393) <-> 1-phosphatidyl-1D-myo-inositol 3-phosphate (1-16:1, 2-16:1) (s_3569) in the cytoplasm. 1-phosphatidyl-1D-myo-inositol 3-phosphate (1-16:1, 2-16:1) transport, vacuolar membrane-Golgi membrane, no gene assigned.
- 1-phosphatidyl-1D-myo-inositol 3-phosphate (1-18:0, 2-16:1) (s_3394) <-> 1-phosphatidyl-1D-myo-inositol 3-phosphate (1-18:0, 2-16:1) (s_3570) in the cytoplasm. 1-phosphatidyl-1D-myo-inositol 3-phosphate (1-18:0, 2-16:1) transport, vacuolar membrane-Golgi membrane, no gene assigned.
- 1-phosphatidyl-1D-myo-inositol 3-phosphate (1-18:1, 2-16:1) (s_3395) <-> 1-phosphatidyl-1D-myo-inositol 3-phosphate (1-18:1, 2-16:1) (s_3571) in the cytoplasm. 1-phosphatidyl-1D-myo-inositol 3-phosphate (1-18:1, 2-16:1) transport, vacuolar membrane-Golgi membrane, no gene assigned.
- 1-phosphatidyl-1D-myo-inositol 3-phosphate (1-16:0, 2-18:1) (s_3396) <-> 1-phosphatidyl-1D-myo-inositol 3-phosphate (1-16:0, 2-18:1) (s_3572) in the cytoplasm. 1-phosphatidyl-1D-myo-inositol 3-phosphate (1-16:0, 2-18:1) transport, vacuolar membrane-Golgi membrane, no gene assigned.
- 1-phosphatidyl-1D-myo-inositol 3-phosphate (1-16:1, 2-18:1) (s_3397) <-> 1-phosphatidyl-1D-myo-inositol 3-phosphate (1-16:1, 2-18:1) (s_3573) in the cytoplasm. 1-phosphatidyl-1D-myo-inositol 3-phosphate (1-16:1, 2-18:1) transport, vacuolar membrane-Golgi membrane, no gene assigned.
- 1-phosphatidyl-1D-myo-inositol 3-phosphate (1-18:0, 2-18:1) (s_3398) <-> 1-phosphatidyl-1D-myo-inositol 3-phosphate (1-18:0, 2-18:1) (s_3574) in the cytoplasm. 1-phosphatidyl-1D-myo-inositol 3-phosphate (1-18:0, 2-18:1) transport, vacuolar membrane-Golgi membrane, no gene assigned.
- 1-phosphatidyl-1D-myo-inositol 3-phosphate (1-18:1, 2-18:1) (s_3399) <-> 1-phosphatidyl-1D-myo-inositol 3-phosphate (1-18:1, 2-18:1) (s_3575) in the cytoplasm. 1-phosphatidyl-1D-myo-inositol 3-phosphate (1-18:1, 2-18:1) transport, vacuolar membrane-Golgi membrane, no gene assigned.